# Biotin metabolism - Pseudomonas sp. HN11
KEGG pathway pshn00780
Organism: Pseudomonas sp. HN11 (Prokaryotes > Bacteria > other Gammaproteobacteria > Pseudomonas)
Genes are placed on KEGG's reference pathway by orthology. The organism may not use every step.
Only part of this genome's gene assignments is listed here.
Class: Metabolism > Metabolism of cofactors and vitamins

Biotin (vitamin H or vitamin B7) is the essential cofactor of biotin-dependent carboxylases, such as pyruvate carboxylase and acetyl-CoA carboxylase. Mammals cannot synthesize biotin, while in bacteria, fungi, and plants it is synthesized from pimelate thioester through different pathways. In E. coli and many organisms, pimelate thioester is derived from malonyl-ACP. The pathway starts with the methylation to malonyl-ACP methyl ester, followed by the fatty acid chain elongation cycle to form pimeloyl-ACP methyl ester, which is then demethylated to form pimeloyl-ACP. Pimeloyl-ACP is converted to biotin through the final four steps in the biotin bicyclic ring assembly, which are conserved among biotin-producing organisms. In B. subtilis, biotin is derived from pimeloyl-ACP formed by oxidative cleavage of long-chain acyl-ACPs. Some bacteria synthesize biotin from pimeloyl-CoA derived from pimelate. Biotin is covalently attached to biotin-dependent carboxylase by biotin protein ligase, also known as holocarboxylase synthase in mammals, to form an active holocarboxylase. After degradation of the biotinylated carboxylase into biocytin, it is further degraded by biotinidase to release free biotin, which is recycled in holocarboxylase synthesis. Biotin is catabolized by beta-oxidation of the valeric acid side chain or oxidation of sulfur in the heterocyclic ring.

## Reactions
  7,8-Diaminononanoate => Dethiobiotin. ATP + 7,8-Diaminononanoate + CO2 <=> ADP + Orthophosphate + Dethiobiotin (R03182, EC 6.3.3.3). Catalysed by dethiobiotin synthetase: bioD (LVW35_26180).
  Dethiobiotin => Biotin. Dethiobiotin + Sulfur donor + 2 S-Adenosyl-L-methionine + 2 e- + 2 H+ <=> Biotin + 2 L-Methionine + 2 5'-Deoxyadenosine (R01078, EC 2.8.1.6). Catalysed by biotin synthase: bioB (LVW35_26200).
  8-Amino-7-(carboxyamino)nonanoate => Dethiobiotin. 8-Amino-7-(carboxyamino)nonanoate + ATP <=> Dethiobiotin + ADP + Orthophosphate (R12934, EC 6.3.3.3). Catalysed by dethiobiotin synthetase: bioD.
